One subsystem of AGORA2 Escherichia coli KTE229, a genome-scale metabolic model of Escherichia coli KTE229, version 2.01: 4 reactions and 16 genes.

- Nicotinamide adenine dinucleotide + All-trans-Retinol <-> proton + Nicotinamide adenine dinucleotide - reduced + All-trans-Retinal in the cytosol. Retinol Dehydrogenase (All-Trans) (EC 1.1.1.1, 1.1.1.105), encoded by A17W_RS07655 or A17W_RS00770 or A17W_RS03790 or WP_000234743.1 or A17W_RS10090 or WP_000135343.1 or A17W_RS05225 or A17W_RS11535 or WP_001058819.1 or WP_001468551.1 or A17W_RS23035 or WP_000645197.1.
- All-trans-Retinol <-> 11-cis-retinol in the cytosol. Retinol Isomerase (11-Cis) (EC 5.2.1.7), encoded by WP_001216325.1.
- Palmitoyl-CoA (n-C16:0CoA) + 11-cis-retinol <-> 11-Cis-Retinyl-Palmitate + Coenzyme A in the cytosol. Long-Chain-Alcohol O-Fatty-Acyltransferase (EC 2.3.1.75, 2.3.1.76, 2.3.1.135), encoded by WP_000584522.1 or A17W_RS18805 or WP_000086709.1.
- Acyl coenzyme A + All-trans-Retinol <-> Retinyl Ester + Coenzyme A + proton in the cytosol. Acyl-CoA:retinol O-acyltransferase, encoded by A17W_RS18805 or WP_000584522.1 or WP_000086709.1.

Subsystem: Vitamin A metabolism